Alcanivorax-pacificus (paromita98/RECONSTRUCTION-OF-GENOME-SCALE-METABOLIC-MODEL): phosphopantothenate biosynthesis I
Organism: Isoalcanivorax pacificus
3 reactions and 2 genes.

reaction | equation | compartment | EC | gene rule | PMID
rxn00905_c0: 2-dehydropantoate formaldehyde-lyase (3-methyl-2-oxobutanoate-forming) | Formaldehyde + 3-Methyl-2-oxobutanoate → 2-Dehydropantoate | cytosol | 2.1.2.11 | NZ_CP004387_1_3577648_3578439 | -
rxn00912_c0: 5,10-Methylenetetrahydrofolate:3-methyl-2-oxobutanoate hydroxymethyltransferase | H2O + 5-10-Methylenetetrahydrofolate + 3-Methyl-2-oxobutanoate ⇌ Tetrahydrofolate + 2-Dehydropantoate | cytosol | 2.1.2.11 | NZ_CP004387_1_3577648_3578439 | -
rxn01791_c0: (R)-Pantoate:beta-alanine ligase (AMP-forming) | ATP + beta-Alanine + Pantoate → PPi + 2 H+ + AMP + PAN | cytosol | 6.3.2.1 | NZ_CP004387_1_3578462_3579289 | -